Linoleic acid metabolism in Escherichia coli O78:H11 (strain H10407 / ETEC)
Subsystem of Path2Models BMID000000142132, a genome-scale metabolic model of Escherichia coli O78:H11 (strain H10407 / ETEC). It holds 1 reaction and 1 gene.
The model assigns no subsystems; reactions are grouped by the KEGG pathway of their KEGG reaction, so a group may be only a fragment of its pathway. Arrows are two-way because the pipeline did not curate directions.

1. Phosphatidylcholine 2-acylhydrolase, EC 3.1.1.4
   linoleate + 1-acylglycerophosphocholine <-> a 1,2-diacyl-sn-glycero-3-phosphocholine + H2O  (intracellular)
   Genes: ETEC_4099
   KEGG R07064